Nicotinate and nicotinamide metabolism in Neisseria mucosa
Subsystem of 488.146 (emmamglass/PATHGENN), a genome-scale metabolic model of Neisseria mucosa. It holds 13 reactions and 21 genes.
The model file names no subsystems; reactions are grouped by the subsystem or pathway that their identifiers have in BiGG, VMH, KEGG or MetaCyc, so a group may be only a fragment of its pathway.
The model names genes by KEGG entries, such as pcay:FRD00_22090. These are probably homologs, not this organism's own genes.

- Nicotinamide ribonucleotide + H2O <-> NH3 + Nicotinate ribonucleotide in the cytosol. Nicotinamide-D-ribonucleotide amidohydrolase (EC 3.5.1.42), encoded by pcay:FRD00_22090 or nfv:FAH67_09635.
- PPi + Nicotinate ribonucleotide <-> PRPP + Niacin in the cytosol. Nicotinate Phosphoribosyltransferase (EC 2.4.2.11), encoded by nsf:FAH66_06875 or aaxa:NCTC10138_01451.
- Nicotinamide + H2O <-> NH3 + Niacin in the cytosol. Nicotinamidase (EC 3.5.1.19, 3.5.1.4), encoded by nfv:FAH67_09465.
- ATP + Nicotinate ribonucleotide -> PPi + Deamido-NAD in the cytosol. Atp:Nicotinamide-Nucleotide Adenylyltransferase, Nucleus (EC 2.7.7.1, 2.7.7.18), encoded by gdj:Gdia_1083 or nfv:FAH67_10255.
- Deamido-NAD + ATP + NH3 -> NAD + PPi + AMP + 2 H+ in the cytosol. Nad(+) Synthetase (EC 6.3.1.5, 6.3.5.1), encoded by nfv:FAH67_05160.
- H2O + ATP + L-Glutamine + Deamido-NAD -> NAD + PPi + AMP + L-Glutamate + 2 H+ in the cytosol. Nad(+) Synthase (Glutamine-Hydrolysing) (EC 6.3.5.1), encoded by lhk:LHK_01269.
- H2O + Nicotinate ribonucleotide -> Nicotinate D-ribonucleoside + Phosphate in the cytosol. Nicotinate D-ribonucleotide phosphohydrolase (EC 3.1.3.5), encoded by mdv:C5Q96_06450 or smai:EXU30_12595 or nfv:FAH67_03530 or tco:Theco_3574.
- ATP + NAD <-> NADP + ADP + H+ in the cytosol. Rxnbwi-19.X (EC 2.7.1.23), encoded by ase:ACPL_6857 or nsf:FAH66_03130.
- O2 + L-Aspartate -> H2O2 + Iminoaspartate in the cytosol. L-Aspartate Oxidase (EC 1.4.3.16), encoded by nmd:NMBG2136_1709 or azc:AZC_0122 or nsi:A6J88_13730.
- Glycerone-phosphate + Iminoaspartate -> Quinolinate + 2 H2O + Phosphate + H+ in the cytosol. Quinolinate Synthase (EC 2.5.1.72), encoded by nel:NELON_06715 or saga:M5M_19155.
- ATP + Nicotinamide ribonucleotide <-> NAD + PPi in the cytosol. Atp:Nicotinamide-Nucleotide Adenylyltransferase, Nucleus (EC 2.7.7.1, 2.7.7.18), encoded by gdj:Gdia_1083 or nfv:FAH67_10255.
- H2O + Nicotinamide ribonucleotide <-> N-Ribosylnicotinamide + Phosphate in the cytosol. Nicotinamide ribonucleotide phosphohydrolase (EC 3.1.3.5), encoded by mdv:C5Q96_06450 or smai:EXU30_12595 or nfv:FAH67_03530 or tco:Theco_3574.
- Methylitaconate <-> Dimethylmaleic acid in the cytosol. Methylitaconate delta2-delta3-isomerase (EC 5.3.3.6), encoded by dku:Desku_3124.